1056_or_mb1_mdr_rdr_dp_mb2_lib_bz_fix (JorgeAEP/JorgeEspejel_MasterThesis): Valine, leucine, and isoleucine metabolism
Organism: an organism or community that the file does not name
24 reactions and 31 genes.
The model file names no subsystems; reactions are grouped by the subsystem or pathway that their identifiers have in BiGG, VMH, KEGG or MetaCyc, so a group may be only a fragment of its pathway.

1. 3-hydroxyisobutyryl-CoA hydrolase, EC 3.1.2.4
   (S)-3-Hydroxyisobutyryl-CoA + H2O => 3-Hydroxy-2-methylpropanoate + Coenzyme A + H+  (cytosol)
   Genes: LGNGDG_00061

2. 3-hydroxyisobutyrate dehydrogenase, EC 1.1.1.35
   3-Hydroxy-2-methylpropanoate + Nicotinamide adenine dinucleotide => H+ + (S)-Methylmalonate semialdehyde + Nicotinamide adenine dinucleotide - reduced  (cytosol)
   Genes: LGNGDG_00060

3. L 3 aminoisobutyrate transaminase
   L-Alanine + (S)-Methylmalonate semialdehyde <=> L-3-Amino-isobutanoate + Pyruvate  (cytosol)
   Genes: LGNGDG_02424

4. 2-aceto-2-hydroxybutanoate synthase, EC 2.2.1.6
   2-Oxobutanoate + H+ + Pyruvate => (S)-2-Aceto-2-hydroxybutanoate + CO2  (cytosol)
   Genes: LGNGDG_03651 or LGNGDG_04750 or LGNGDG_05068 or (LGNGDG_04749 and LGNGDG_04750)

5. Ketol-acid reductoisomerase (2-Acetolactate), EC 1.1.1.86
   (S)-2-Aceto-2-hydroxybutanoate + H+ + Nicotinamide adenine dinucleotide phosphate - reduced <=> (R)-2,3-Dihydroxy-3-methylpentanoate + Nicotinamide adenine dinucleotide phosphate  (cytosol)
   Genes: LGNGDG_04748

6. Dihydroxy-acid dehydratase (2,3-dihydroxy-3-methylpentanoate), EC 4.2.1.9
   (R)-2,3-Dihydroxy-3-methylpentanoate => (S)-3-Methyl-2-oxopentanoate + H2O  (cytosol)
   Genes: LGNGDG_03530 or LGNGDG_04892

7. Isoleucine transaminase, EC 2.6.1.42
   2-Oxoglutarate + L-Isoleucine <=> (S)-3-Methyl-2-oxopentanoate + L-Glutamate  (cytosol)
   Genes: LGNGDG_01770

8. Leucine transaminase, EC 2.6.1.42, 2.6.1.6, 2.6.1.67
   2-Oxoglutarate + L-Leucine <=> 4-Methyl-2-oxopentanoate + L-Glutamate  (cytosol)
   Genes: LGNGDG_01770

9. Valine transaminase, EC 2.6.1.42, 2.6.1.6
   2-Oxoglutarate + L-Valine <=> 3-Methyl-2-oxobutanoate + L-Glutamate  (cytosol)
   Genes: LGNGDG_01318

10. 2-isopropylmalate synthase, EC 2.3.3.13
   3-Methyl-2-oxobutanoate + Acetyl-CoA + H2O => 3-Carboxy-3-hydroxy-4-methylpentanoate + Coenzyme A + H+  (cytosol)
   Genes: LGNGDG_04745 or LGNGDG_04746

11. 2-isopropylmalate hydratase, EC 4.2.1.33
   2-Isopropylmaleate + H2O <=> 3-Carboxy-3-hydroxy-4-methylpentanoate  (cytosol)
   Genes: LGNGDG_03227 and LGNGDG_03228

12. Valine-pyruvate aminotransferase, EC 2.6.1.66
   3-Methyl-2-oxobutanoate + L-Alanine <=> Pyruvate + L-Valine  (cytosol)
   Genes: LGNGDG_02452 or LGNGDG_05025

13. Acetolactate synthase, EC 2.2.1.6
   H+ + 2 Pyruvate => (S)-2-Acetolactate + CO2  (cytosol)
   Genes: LGNGDG_00003 or LGNGDG_03651 or LGNGDG_04750 or LGNGDG_05068 or (LGNGDG_04749 and LGNGDG_04750)

14. Ketol-acid reductoisomerase (2,3-dihydroxy-3-methylbutanoate), EC 1.1.1.383, 1.1.1.86
   (R)-2,3-Dihydroxy-3-methylbutanoate + Nicotinamide adenine dinucleotide phosphate <=> (S)-2-Acetolactate + H+ + Nicotinamide adenine dinucleotide phosphate - reduced  (cytosol)
   Genes: LGNGDG_04748

15. Acyl CoA dehydrogenase  isobutyryl CoA, EC 1.3.99.2
   2 Isobutyryl-CoA + O2 => 2 2-Methylprop-2-enoyl-CoA + 2 H2O  (cytosol)
   Genes: LGNGDG_01897

16. Dihydroxy-acid dehydratase (2,3-dihydroxy-3-methylbutanoate), EC 4.2.1.9
   (R)-2,3-Dihydroxy-3-methylbutanoate => 3-Methyl-2-oxobutanoate + H2O  (cytosol)
   Genes: LGNGDG_03530 or LGNGDG_04892

17. 3-isopropylmalate dehydrogenase, EC 1.1.1.85
   3-Carboxy-2-hydroxy-4-methylpentanoate + Nicotinamide adenine dinucleotide => 3-Carboxy-4-methyl-2-oxopentanoate + H+ + Nicotinamide adenine dinucleotide - reduced  (cytosol)
   Genes: LGNGDG_00515 or LGNGDG_03225

18. 2-Oxo-4-methyl-3-carboxypentanoate decarboxylation, EC 1.1.1.85
   3-Carboxy-4-methyl-2-oxopentanoate + H+ => 4-Methyl-2-oxopentanoate + CO2  (cytosol)
   Genes: none (spontaneous)

19. 3-isopropylmalate dehydratase, EC 4.2.1.33
   3-Carboxy-2-hydroxy-4-methylpentanoate <=> 2-Isopropylmaleate + H2O  (cytosol)
   Genes: LGNGDG_03227 and LGNGDG_03228

20. Isovaleryl CoA synthetase
   3-Methylbutanoic acid + ATP + Coenzyme A => AMP + Isovaleryl-CoA + Diphosphate  (cytosol)
   Genes: LGNGDG_02498

21. MB2CFO
   Flavin adenine dinucleotide oxidized + 2-methylbutanoyl-CoA => Flavin adenine dinucleotide reduced + 4 H+ + Trans-2-Methylbut-2-enoyl-CoA  (cytosol)
   Genes: LGNGDG_04249

22. Methylmalonate semialdehyde dehydrogenase, EC 1.2.1.27
   2-Methyl-3-oxopropanoate + Coenzyme A + Nicotinamide adenine dinucleotide => CO2 + Nicotinamide adenine dinucleotide - reduced + Propanoyl-CoA  (cytosol)
   Genes: LGNGDG_01716 or LGNGDG_02333

23. L-threonine deaminase, EC 4.3.1.19
   L-Threonine => 2-Oxobutanoate + Ammonium  (cytosol)
   Genes: LGNGDG_01050 or LGNGDG_01852 or LGNGDG_02026 or LGNGDG_02449 or LGNGDG_03388

24. Isoleucine biosynthesi step i
   2-Oxobutanoate + Hydroxy ethyl Thiamin diphosphate => (S)-2-Aceto-2-hydroxybutanoate + Thiamine diphosphate  (cytosol)
   Genes: LGNGDG_03651 or LGNGDG_04750

Genes: LGNGDG_02424, LGNGDG_00061, LGNGDG_03651, LGNGDG_04750, LGNGDG_05068, LGNGDG_04749, LGNGDG_00003, LGNGDG_01897, LGNGDG_03530, LGNGDG_04892, LGNGDG_00060, LGNGDG_01770, LGNGDG_00515, LGNGDG_03225, LGNGDG_03227, LGNGDG_03228, LGNGDG_04745, LGNGDG_04746, LGNGDG_02498, LGNGDG_04748, LGNGDG_04249, LGNGDG_01716, LGNGDG_02333, LGNGDG_01050, LGNGDG_01852, LGNGDG_02026, LGNGDG_02449, LGNGDG_03388, LGNGDG_01318, LGNGDG_02452, LGNGDG_05025